Pathway: Fatty acid degradation - Staphylococcus xylosus HKUOPL8
KEGG pathway sxy00071
Organism: Staphylococcus xylosus HKUOPL8 (Prokaryotes > Bacteria > Bacilli > Staphylococcus)
Genes are placed on KEGG's reference pathway by orthology. The organism may not use every step.
Class: Metabolism > Lipid metabolism

## Reactions
(S)-3-Hydroxyhexadecanoyl-CoA <=> 3-Oxopalmitoyl-CoA. (S)-3-Hydroxyhexadecanoyl-CoA + NAD+ <=> 3-Oxopalmitoyl-CoA + NADH + H+ (R04737, EC 1.1.1.35). Catalysed by 3-hydroxyacyl-CoA dehydrogenase: BE24_12695.
3-Oxopalmitoyl-CoA <=> Tetradecanoyl-CoA + Acetyl-CoA. Tetradecanoyl-CoA + Acetyl-CoA <=> CoA + 3-Oxopalmitoyl-CoA (R03991, EC 2.3.1.16). Catalysed by acetyl-CoA acyltransferase: BE24_12700.
(S)-3-Hydroxytetradecanoyl-CoA <=> 3-Oxotetradecanoyl-CoA. (S)-3-Hydroxytetradecanoyl-CoA + NAD+ <=> 3-Oxotetradecanoyl-CoA + NADH (R04739, EC 1.1.1.35). Catalysed by 3-hydroxyacyl-CoA dehydrogenase: BE24_12695.
3-Oxotetradecanoyl-CoA <=> Lauroyl-CoA + Acetyl-CoA. Lauroyl-CoA + Acetyl-CoA <=> CoA + 3-Oxotetradecanoyl-CoA (R03858, EC 2.3.1.16). Catalysed by acetyl-CoA acyltransferase: BE24_12700.
(S)-3-Hydroxydodecanoyl-CoA <=> 3-Oxododecanoyl-CoA. (S)-3-Hydroxydodecanoyl-CoA + NAD+ <=> 3-Oxododecanoyl-CoA + NADH + H+ (R04741, EC 1.1.1.35). Catalysed by 3-hydroxyacyl-CoA dehydrogenase: BE24_12695.
3-Oxododecanoyl-CoA <=> Decanoyl-CoA + Acetyl-CoA. Decanoyl-CoA + Acetyl-CoA <=> CoA + 3-Oxododecanoyl-CoA (R04742, EC 2.3.1.16). Catalysed by acetyl-CoA acyltransferase: BE24_12700.
(S)-Hydroxydecanoyl-CoA <=> 3-Oxodecanoyl-CoA. (S)-Hydroxydecanoyl-CoA + NAD+ <=> 3-Oxodecanoyl-CoA + NADH + H+ (R04743, EC 1.1.1.35). Catalysed by 3-hydroxyacyl-CoA dehydrogenase: BE24_12695.
3-Oxodecanoyl-CoA <=> Octanoyl-CoA + Acetyl-CoA. Octanoyl-CoA + Acetyl-CoA <=> CoA + 3-Oxodecanoyl-CoA (R03778, EC 2.3.1.16). Catalysed by acetyl-CoA acyltransferase: BE24_12700.
(S)-3-Hydroxyoctanoyl-CoA <=> 3-Oxooctanoyl-CoA. (S)-3-Hydroxyoctanoyl-CoA + NAD+ <=> 3-Oxooctanoyl-CoA + NADH + H+ (R04745, EC 1.1.1.35). Catalysed by 3-hydroxyacyl-CoA dehydrogenase: BE24_12695.
3-Oxooctanoyl-CoA <=> Hexanoyl-CoA + Acetyl-CoA. Hexanoyl-CoA + Acetyl-CoA <=> CoA + 3-Oxooctanoyl-CoA (R04747, EC 2.3.1.16). Catalysed by acetyl-CoA acyltransferase: BE24_12700.
(S)-Hydroxyhexanoyl-CoA <=> 3-Oxohexanoyl-CoA. (S)-Hydroxyhexanoyl-CoA + NAD+ <=> 3-Oxohexanoyl-CoA + NADH + H+ (R04748, EC 1.1.1.35). Catalysed by 3-hydroxyacyl-CoA dehydrogenase: BE24_12695.
3-Oxohexanoyl-CoA <=> Butanoyl-CoA + Acetyl-CoA. Acetyl-CoA + Butanoyl-CoA <=> CoA + 3-Oxohexanoyl-CoA (R01177, EC 2.3.1.16, 2.3.1.9). Catalysed by acetyl-CoA C-acetyltransferase: BE24_00660, BE24_10340; acetyl-CoA acyltransferase: BE24_12700.
(S)-3-Hydroxybutanoyl-CoA <=> Acetoacetyl-CoA. (S)-3-Hydroxybutanoyl-CoA + NAD+ <=> Acetoacetyl-CoA + NADH + H+ (R01975, EC 1.1.1.35). Catalysed by 3-hydroxyacyl-CoA dehydrogenase: BE24_12695.
Acetoacetyl-CoA <=> Acetyl-CoA. 2 Acetyl-CoA <=> CoA + Acetoacetyl-CoA (R00238, EC 2.3.1.16, 2.3.1.9). Catalysed by acetyl-CoA C-acetyltransferase: BE24_00660, BE24_10340; acetyl-CoA acyltransferase: BE24_12700.
Hexadecanoic acid <=> Palmitoyl-CoA. ATP + Hexadecanoic acid + CoA <=> AMP + Palmitoyl-CoA + Diphosphate (R01280, EC 6.2.1.3). Catalysed by long-chain-fatty-acid---CoA ligase: BE24_00655, BE24_12685.
Glutaryl-CoA => Crotonoyl-CoA. Glutaryl-CoA + FAD <=> FADH2 + Crotonoyl-CoA + CO2 (R02487, EC 1.3.8.6). Catalysed by glutaryl-CoA dehydrogenase: BE24_12690.
Aldehyde <=> Fatty acid. Aldehyde + NAD+ + H2O <=> Fatty acid + NADH + H+ (R00631, EC 1.2.1.3). Catalysed by aldehyde dehydrogenase (NAD+): BE24_08080, BE24_12890.

## Modules complete in this genome
beta-Oxidation, acyl-CoA synthesis (M00086)
